# De Novo Triacylglycerol Biosynthesis TG(20:0/17:0/i-15:0) (SMP0109178, PW110221)

Organism: Bos taurus
Category: Metabolic

## Summary
A triglyceride (TG, triacylglycerol, TAG, or triacylglyceride) is an ester derived from glycerol and three fatty acids. Triglycerides are the main constituents of body fat in humans and other animals, as well as vegetable fat. They are also present in the blood to enable the bidirectional transference of adipose fat and blood glucose from the liver, and are a major component of human skin oils (Wikipedia). De novo biosynthesis of triglycerides is also known as the phosphatidic acid pathway, and it is mainly associated with the liver and adipose tissue. All membrane-localized enzymes are coloured dark green in the image. First, dihydroxyacetone phosphate (or glycerone phosphate) from glycolysis is used by the cytosolic enzyme glycerol-3-phosphate dehydrogenase [NAD(+)] to synthesize sn-glycerol 3-phosphate. Second, the mitochondrial outer membrane enzyme glycerol-3-phosphate acyltransferase esterifies an acyl-group to the sn-1 position of sn-glycerol 3-phosphate to form 1-acyl-sn-glycerol 3-phosphate (lysophosphatidic acid or LPA). The next three steps are localized to the endoplasmic reticulum membrane. The enzyme 1-acyl-sn-glycerol-3-phosphate acyltransferase converts LPA into phosphatidic acid (1,2-diacyl-sn-glycerol 3-phosphate) by esterifying an acyl-group to the sn-2 position of the glycerol backbone. Next, magnesium-dependent phosphatidate phosphatase catalyzes the conversion of phosphatidic acid into diacylglycerol. Last, the enzyme diacylglycerol O-acyltransferase synthesizes triacylglycerol from diacylglycerol and a fatty acyl-CoA.

## Proteins
Glycerol-3-phosphate dehydrogenase [NAD(+)], cytoplasmic (GPD1, Q5EA88); Dihydroxyacetone phosphate acyltransferase (GNPAT, A4IF87); Lipin 1 (LPIN1, E1BPE8); Diacylglycerol O-acyltransferase 1 (DGAT1, Q8MK44); 1-acyl-sn-glycerol-3-phosphate acyltransferase alpha (AGPAT1, Q95JH2)

## Metabolites
Coenzyme A; DG(20:0/17:0/0:0); Dihydroxyacetone phosphate; Eicosanoyl-CoA; Glycerol 3-phosphate; Heptadecanoyl-CoA; Hydrogen Ion; Isopentadecanoyl-CoA; LPA(20:0/0:0); NAD; NADH; PA(20:0/17:0); Phosphate; TG(20:0/17:0/i-15:0); Water

## Reactions and transport
1. NADH + Dihydroxyacetone phosphate + Hydrogen Ion => NAD + Glycerol 3-phosphate; enzyme: Glycerol-3-phosphate dehydrogenase [NAD(+)], cytoplasmic (GPD1)
2. Eicosanoyl-CoA + Glycerol 3-phosphate => Coenzyme A + LPA(20:0/0:0); enzyme: Dihydroxyacetone phosphate acyltransferase (GNPAT)
3. Transport: LPA(20:0/0:0) [Mitochondrial Outer Membrane] => LPA(20:0/0:0) [Endoplasmic Reticulum Membrane]
4. LPA(20:0/0:0) + Heptadecanoyl-CoA => Coenzyme A + PA(20:0/17:0); enzyme: 1-acyl-sn-glycerol-3-phosphate acyltransferase alpha (AGPAT1)
5. PA(20:0/17:0) + Water => DG(20:0/17:0/0:0) + Phosphate; enzyme: Lipin 1 (LPIN1)
6. DG(20:0/17:0/0:0) + Isopentadecanoyl-CoA => Coenzyme A + TG(20:0/17:0/i-15:0); enzyme: Diacylglycerol O-acyltransferase 1 (DGAT1)

## Linked pathways
Glycolysis via Dihydroxyacetone phosphate